A KEGG organism pathway
Organism: Cellulophaga lytica HI1 (Prokaryotes > Bacteria > Bacteroidota > Cellulophaga) (part 4 of 6)
Projected from a reference pathway through KEGG orthologs, so not all of it need apply to this organism.

Reaction sequence 57:
Step 6: UDP-N-acetyl-3-(1-carboxyvinyl)-D-glucosamine <=> UDP-N-acetylmuramate. UDP-N-acetylmuramate + NAD+ <=> UDP-N-acetyl-3-(1-carboxyvinyl)-D-glucosamine + NADH + H+ (R03191, EC 1.3.1.98). Catalysed by UDP-N-acetylmuramate dehydrogenase: IX49_02660. Alternatively: UDP-N-acetylmuramate + NADP+ <=> UDP-N-acetyl-3-(1-carboxyvinyl)-D-glucosamine + NADPH + H+ (R03192, EC 1.3.1.98). Catalysed by UDP-N-acetylmuramate dehydrogenase: IX49_02660.

Reaction sequence 58:
Step 1: Chorismate <=> Prephenate (R01715, EC 5.4.99.5). Catalysed by chorismate mutase: IX49_09850.
Step 2: Prephenate <=> Phenylpyruvate. Prephenate <=> Phenylpyruvate + H2O + CO2 (R01373, EC 4.2.1.51). Catalysed by prephenate dehydratase: IX49_09835.
Step 3: Phenylpyruvate <=> L-Phenylalanine. L-Phenylalanine + 2-Oxoglutarate <=> Phenylpyruvate + L-Glutamate (R00694, EC 2.6.1.1, 2.6.1.9). Catalysed by aspartate aminotransferase: IX49_02655, IX49_02935; histidinol-phosphate aminotransferase: IX49_14905.

Reaction sequence 59 (genes listed for only part of it):
Step 1: Tetrahydrofolate <=> 5,10-Methylenetetrahydrofolate. 5,10-Methylenetetrahydrofolate + Glycine + H2O <=> Tetrahydrofolate + L-Serine (R00945, EC 2.1.2.1). Catalysed by glycine hydroxymethyltransferase: glyA (IX49_13380).
Step 2: 5,10-Methylenetetrahydrofolate <=> 5,10-Methenyltetrahydrofolate. 5,10-Methylenetetrahydrofolate + NADP+ <=> 5,10-Methenyltetrahydrofolate + NADPH (R01220, EC 1.5.1.5). Catalysed by methylenetetrahydrofolate dehydrogenase (NADP+) / methenyltetrahydrofolate cyclohydrolase: IX49_10865.
Step 3: 5,10-Methenyltetrahydrofolate <=> 10-Formyltetrahydrofolate. 5,10-Methenyltetrahydrofolate + H2O <=> 10-Formyltetrahydrofolate + H+ (R01655, EC 3.5.4.9). Catalysed by methylenetetrahydrofolate dehydrogenase (NADP+) / methenyltetrahydrofolate cyclohydrolase: IX49_10865.
Step 4: 10-Formyltetrahydrofolate <=> Tetrahydrofolate. Reaction R00943. No gene is listed for this step.

Reaction sequence 60:
Step 1: Propanoyl-CoA <=> (S)-Methylmalonyl-CoA. ATP + Propanoyl-CoA + HCO3- <=> ADP + Orthophosphate + (S)-Methylmalonyl-CoA (R01859, EC 6.4.1.3). Catalysed by propionyl-CoA carboxylase beta subunit: IX49_12120.
Step 2: (S)-Methylmalonyl-CoA <=> (R)-Methylmalonyl-CoA. (R)-Methylmalonyl-CoA <=> (S)-Methylmalonyl-CoA (R02765, EC 5.1.99.1). Catalysed by methylmalonyl-CoA/ethylmalonyl-CoA epimerase: IX49_06340.
Step 3: (R)-Methylmalonyl-CoA <=> Succinyl-CoA (R00833, EC 5.4.99.2). Catalysed by methylmalonyl-CoA mutase: IX49_00895, IX49_00900.

Reaction sequence 61 (genes listed for only part of it):
Step 1: 3-Methyl-2-oxobutanoic acid + Acetyl-CoA <=> alpha-Isopropylmalate. Reaction R01213. No gene is listed for this step.
Step 2: alpha-Isopropylmalate => (2R,3S)-3-Isopropylmalate. alpha-Isopropylmalate <=> 2-Isopropylmaleate + H2O (R03968, EC 4.2.1.33). Catalysed by 3-isopropylmalate/(R)-2-methylmalate dehydratase large subunit: IX49_13890; 3-isopropylmalate/(R)-2-methylmalate dehydratase small subunit: IX49_13885. Then: (2R,3S)-3-Isopropylmalate <=> 2-Isopropylmaleate + H2O (R04001, EC 4.2.1.33). Catalysed by 3-isopropylmalate/(R)-2-methylmalate dehydratase large subunit: IX49_13890; 3-isopropylmalate/(R)-2-methylmalate dehydratase small subunit: IX49_13885.
Step 3: (2R,3S)-3-Isopropylmalate <=> 4-Methyl-2-oxopentanoate. (2R,3S)-3-Isopropylmalate + NAD+ <=> (2S)-2-Isopropyl-3-oxosuccinate + NADH + H+ (R04426, EC 1.1.1.85). Catalysed by 3-isopropylmalate dehydrogenase: IX49_13455, IX49_13875. Then: 4-Methyl-2-oxopentanoate + CO2 <=> (2S)-2-Isopropyl-3-oxosuccinate (R01652). Non-enzymatic.

Reaction sequence 62 (genes listed for only part of it):
Step 1: Hydroxyproline <=> cis-4-Hydroxy-D-proline (R03296, EC 5.1.1.8). Catalysed by 4-hydroxyproline epimerase: IX49_16340.
Step 2: cis-4-Hydroxy-D-proline <=> 1-Pyrroline-4-hydroxy-2-carboxylate. Reaction R11428. No gene is listed for this step.
Step 3: 1-Pyrroline-4-hydroxy-2-carboxylate <=> 2,5-Dioxopentanoate. 1-Pyrroline-4-hydroxy-2-carboxylate + H2O <=> 2,5-Dioxopentanoate + Ammonia (R02280, EC 3.5.4.22). Catalysed by 1-pyrroline-4-hydroxy-2-carboxylate deaminase: IX49_16330.
Step 4: 2,5-Dioxopentanoate <=> 2-Oxoglutarate. 2,5-Dioxopentanoate + NADP+ + H2O <=> 2-Oxoglutarate + NADPH + H+ (R00264, EC 1.2.1.26, 1.2.1.3). Catalysed by aldehyde dehydrogenase (NAD+): IX49_07795; 2,5-dioxopentanoate dehydrogenase: IX49_16335.

Reaction sequence 63 (genes listed for only part of it):
Step 1: GMP <=> Guanosine. GMP + H2O <=> Guanosine + Orthophosphate (R01227, EC 3.1.3.5). Catalysed by 5'/3'-nucleotidase: IX49_03720.
Step 2: Guanosine <=> Guanine. Guanosine + Orthophosphate <=> Guanine + alpha-D-Ribose 1-phosphate (R02147, EC 2.4.2.1). Catalysed by purine-nucleoside phosphorylase: IX49_03840.
Step 3: Guanine <=> Xanthine. Guanine + H2O <=> Xanthine + Ammonia (R01676, EC 3.5.4.3). Catalysed by guanine deaminase: IX49_14595.
Step 4: Xanthine <=> Urate. Reaction R02103 or R02107. No gene is listed for this step.

Reaction sequence 64 (genes listed for only part of it):
Step 1: 5-(2-Hydroxyethyl)-4-methylthiazole <=> 4-Methyl-5-(2-phosphooxyethyl)thiazole. Reaction R04448. No gene is listed for this step.
Step 2: New starting compound: 4-Amino-5-hydroxymethyl-2-methylpyrimidine <=> 4-Amino-2-methyl-5-(phosphooxymethyl)pyrimidine. ATP + 4-Amino-5-hydroxymethyl-2-methylpyrimidine <=> ADP + 4-Amino-2-methyl-5-(phosphooxymethyl)pyrimidine (R03471, EC 2.7.1.49). Catalysed by hydroxymethylpyrimidine/phosphomethylpyrimidine kinase: IX49_15240.
Step 3: 4-Amino-2-methyl-5-(phosphooxymethyl)pyrimidine <=> 4-Amino-5-hydroxymethyl-2-methylpyrimidine diphosphate. Reaction R04509 (IX49_15240), as in step 7 of reaction sequence 44.
Step 4: 4-Amino-5-hydroxymethyl-2-methylpyrimidine diphosphate + 4-Methyl-5-(2-phosphooxyethyl)thiazole <=> Thiamin monophosphate. 4-Amino-5-hydroxymethyl-2-methylpyrimidine diphosphate + 4-Methyl-5-(2-phosphooxyethyl)thiazole <=> Diphosphate + Thiamin monophosphate (R03223, EC 2.5.1.3). Catalysed by thiamine-phosphate pyrophosphorylase: IX49_09240, IX49_09245.

Reaction sequence 65 (genes listed for only part of it):
Step 1: 3-Phospho-D-glycerate <=> 3-Phosphonooxypyruvate. 3-Phospho-D-glycerate + NAD+ <=> 3-Phosphonooxypyruvate + NADH + H+ (R01513, EC 1.1.1.95). Catalysed by D-3-phosphoglycerate dehydrogenase / 2-oxoglutarate reductase: IX49_01300, IX49_08650, IX49_15075.
Step 2: 3-Phosphonooxypyruvate <=> O-Phospho-L-serine. O-Phospho-L-serine + 2-Oxoglutarate <=> 3-Phosphonooxypyruvate + L-Glutamate (R04173, EC 2.6.1.52). Catalysed by phosphoserine aminotransferase: IX49_15070.
Step 3: O-Phospho-L-serine <=> L-Serine. Reaction R00582. No gene is listed for this step.

Reaction sequence 66 (genes listed for only part of it):
Step 1: L-Arginine <=> Agmatine. L-Arginine <=> Agmatine + CO2 (R00566, EC 4.1.1.19). Catalysed by arginine decarboxylase: IX49_10240.
Step 2: Agmatine <=> Putrescine. Agmatine + H2O <=> Putrescine + Urea (R01157, EC 3.5.3.11). Catalysed by agmatinase: IX49_10245.
Step 3: New starting compound: S-Adenosyl-L-methionine <=> S-Adenosylmethioninamine. Reaction R00178. No gene is listed for this step.
Step 4: S-Adenosylmethioninamine + Putrescine <=> Spermidine. Reaction R01920. No gene is listed for this step.

Reaction sequence 67:
Step 1: Nitrate <=> Nitrite. Nitrite + H2O + 2 Oxidized ferredoxin <=> Nitrate + 2 Reduced ferredoxin (R00791, EC 1.7.7.2). Catalysed by ferredoxin-nitrate reductase: IX49_03455.
Step 2: Nitrite <=> Ammonia. Ammonia + 3 NAD+ + 2 H2O <=> Nitrite + 3 NADH + 3 H+ (R00787, EC 1.7.1.15). Catalysed by nitrite reductase (NADH) large subunit: IX49_03500; nitrite reductase (NADH) small subunit: IX49_03505.

Reaction sequence 68 (genes listed for only part of it):
Step 1: Lycopene <=> gamma-Carotene. Reaction R05341. No gene is listed for this step.
Step 2: gamma-Carotene <=> beta-Carotene. Reaction R03824. No gene is listed for this step.
Step 3: beta-Carotene => beta-Cryptoxanthin. beta-Carotene + 2 Reduced ferredoxin + H+ + Oxygen <=> beta-Cryptoxanthin + 2 Oxidized ferredoxin + H2O (R07558, EC 1.14.15.24). Catalysed by beta-carotene 3-hydroxylase: IX49_02010.
Step 4: beta-Cryptoxanthin => Zeaxanthin. beta-Cryptoxanthin + 2 Reduced ferredoxin + H+ + Oxygen <=> Zeaxanthin + 2 Oxidized ferredoxin + H2O (R07559, EC 1.14.15.24). Catalysed by beta-carotene 3-hydroxylase: IX49_02010.

Further reactions:
- (S)-3-Hydroxyhexadecanoyl-CoA <=> 3-Oxopalmitoyl-CoA. (S)-3-Hydroxyhexadecanoyl-CoA + NAD+ <=> 3-Oxopalmitoyl-CoA + NADH + H+ (R04737, EC 1.1.1.35). Catalysed by 3-hydroxyacyl-CoA dehydrogenase: IX49_12780.
- 3-Oxopalmitoyl-CoA <=> Tetradecanoyl-CoA + Acetyl-CoA. Tetradecanoyl-CoA + Acetyl-CoA <=> CoA + 3-Oxopalmitoyl-CoA (R03991, EC 2.3.1.16). Catalysed by acetyl-CoA acyltransferase: IX49_12775.
- (S)-3-Hydroxytetradecanoyl-CoA <=> 3-Oxotetradecanoyl-CoA. (S)-3-Hydroxytetradecanoyl-CoA + NAD+ <=> 3-Oxotetradecanoyl-CoA + NADH (R04739, EC 1.1.1.35). Catalysed by 3-hydroxyacyl-CoA dehydrogenase: IX49_12780.
- 3-Oxotetradecanoyl-CoA <=> Lauroyl-CoA + Acetyl-CoA. Lauroyl-CoA + Acetyl-CoA <=> CoA + 3-Oxotetradecanoyl-CoA (R03858, EC 2.3.1.16). Catalysed by acetyl-CoA acyltransferase: IX49_12775.
- (S)-3-Hydroxydodecanoyl-CoA <=> 3-Oxododecanoyl-CoA. (S)-3-Hydroxydodecanoyl-CoA + NAD+ <=> 3-Oxododecanoyl-CoA + NADH + H+ (R04741, EC 1.1.1.35). Catalysed by 3-hydroxyacyl-CoA dehydrogenase: IX49_12780.
- 3-Oxododecanoyl-CoA <=> Decanoyl-CoA + Acetyl-CoA. Decanoyl-CoA + Acetyl-CoA <=> CoA + 3-Oxododecanoyl-CoA (R04742, EC 2.3.1.16). Catalysed by acetyl-CoA acyltransferase: IX49_12775.
- (S)-Hydroxydecanoyl-CoA <=> 3-Oxodecanoyl-CoA. (S)-Hydroxydecanoyl-CoA + NAD+ <=> 3-Oxodecanoyl-CoA + NADH + H+ (R04743, EC 1.1.1.35). Catalysed by 3-hydroxyacyl-CoA dehydrogenase: IX49_12780.
- 3-Oxodecanoyl-CoA <=> Octanoyl-CoA + Acetyl-CoA. Octanoyl-CoA + Acetyl-CoA <=> CoA + 3-Oxodecanoyl-CoA (R03778, EC 2.3.1.16). Catalysed by acetyl-CoA acyltransferase: IX49_12775.
- (S)-3-Hydroxyoctanoyl-CoA <=> 3-Oxooctanoyl-CoA. (S)-3-Hydroxyoctanoyl-CoA + NAD+ <=> 3-Oxooctanoyl-CoA + NADH + H+ (R04745, EC 1.1.1.35). Catalysed by 3-hydroxyacyl-CoA dehydrogenase: IX49_12780.
- 3-Oxooctanoyl-CoA <=> Hexanoyl-CoA + Acetyl-CoA. Hexanoyl-CoA + Acetyl-CoA <=> CoA + 3-Oxooctanoyl-CoA (R04747, EC 2.3.1.16). Catalysed by acetyl-CoA acyltransferase: IX49_12775.
- (S)-Hydroxyhexanoyl-CoA <=> 3-Oxohexanoyl-CoA. (S)-Hydroxyhexanoyl-CoA + NAD+ <=> 3-Oxohexanoyl-CoA + NADH + H+ (R04748, EC 1.1.1.35). Catalysed by 3-hydroxyacyl-CoA dehydrogenase: IX49_12780.
- 3-Oxohexanoyl-CoA <=> Butanoyl-CoA + Acetyl-CoA. Acetyl-CoA + Butanoyl-CoA <=> CoA + 3-Oxohexanoyl-CoA (R01177, EC 2.3.1.16, 2.3.1.9). Catalysed by acetyl-CoA C-acetyltransferase: IX49_12100; acetyl-CoA acyltransferase: IX49_12775.
- Crotonoyl-CoA <=> (S)-3-Hydroxybutanoyl-CoA. (S)-3-Hydroxybutanoyl-CoA <=> Crotonoyl-CoA + H2O (R03026, EC 4.2.1.150). Catalysed by short-chain-enoyl-CoA hydratase: IX49_07945.
- (S)-3-Hydroxybutanoyl-CoA <=> Acetoacetyl-CoA. (S)-3-Hydroxybutanoyl-CoA + NAD+ <=> Acetoacetyl-CoA + NADH + H+ (R01975, EC 1.1.1.35). Catalysed by 3-hydroxyacyl-CoA dehydrogenase: IX49_12780.
- 3-Oxopropanoate <=> 3-Hydroxypropanoate. 3-Hydroxypropanoate + NADP+ <=> 3-Oxopropanoate + NADPH + H+ (R09289, EC 1.1.1.-). Catalysed by 3-hydroxy acid dehydrogenase / malonic semialdehyde reductase: IX49_05560.
- 7,9,12-Octaketide intermediate 3 <=> Octaketide bicyclic intermediate. 7,9,12-Octaketide intermediate 3 <=> Octaketide bicyclic intermediate + H2O (R09305, EC 4.-.-.-). Catalysed by cyclase: IX49_00630.
- 3-Oxo-OPC8-CoA <=> OPC6-CoA. OPC6-CoA + Acetyl-CoA <=> CoA + 3-Oxo-OPC8-CoA (R07891, EC 2.3.1.16). Catalysed by acetyl-CoA acyltransferase: IX49_12775.
- 3-Oxo-OPC6-CoA <=> OPC4-CoA. OPC4-CoA + Acetyl-CoA <=> CoA + 3-Oxo-OPC6-CoA (R07895, EC 2.3.1.16). Catalysed by acetyl-CoA acyltransferase: IX49_12775.
- 3-Oxo-OPC4-CoA <=> (+)-7-Isojasmonic acid CoA. (+)-7-Isojasmonic acid CoA + Acetyl-CoA <=> CoA + 3-Oxo-OPC4-CoA (R07899, EC 2.3.1.16). Catalysed by acetyl-CoA acyltransferase: IX49_12775.
- Pyruvate <=> Oxaloacetate. ATP + Pyruvate + HCO3- <=> ADP + Orthophosphate + Oxaloacetate (R00344, EC 6.4.1.1). Catalysed by pyruvate carboxylase: IX49_02530.
- (2S)-Ethylmalonyl-CoA <=> (2R)-Ethylmalonyl-CoA (R09979, EC 5.1.99.1). Catalysed by methylmalonyl-CoA/ethylmalonyl-CoA epimerase: IX49_06340.
- 2-Oxoglutarate <=> L-Glutamate. L-Glutamate + NADP+ + H2O <=> 2-Oxoglutarate + Ammonia + NADPH + H+ (R00248, EC 1.4.1.13, 1.4.1.3, 1.4.1.4). Catalysed by glutamate dehydrogenase (NAD(P)+): IX49_05675; glutamate dehydrogenase (NADP+): IX49_05190; glutamate synthase (NADPH) large chain: IX49_10100; glutamate synthase (NADPH) small chain: gltD (IX49_10095).
- D-Erythrose 4-phosphate + Glycerone phosphate <=> Sedoheptulose 1,7-bisphosphate. Sedoheptulose 1,7-bisphosphate <=> Glycerone phosphate + D-Erythrose 4-phosphate (R01829, EC 4.1.2.13). Catalysed by fructose-bisphosphate aldolase, class II: IX49_02995.
- 5-Methylthio-D-ribose <=> S-Methyl-5-thio-D-ribose 1-phosphate. ATP + 5-Methylthio-D-ribose <=> ADP + S-Methyl-5-thio-D-ribose 1-phosphate (R04143, EC 2.7.1.100). Catalysed by 5-methylthioribose kinase: IX49_06770.
- 5-Oxopentanoate <=> Glutarate. 5-Oxopentanoate + NAD+ + H2O <=> Glutarate + NADH + H+ (R02401, EC 1.2.1.20). Catalysed by succinate-semialdehyde dehydrogenase / glutarate-semialdehyde dehydrogenase: IX49_07735, IX49_08915, IX49_12435.
- Glutaryl-CoA <=> Crotonoyl-CoA. Glutaryl-CoA + Electron-transferring flavoprotein <=> Crotonoyl-CoA + Reduced electron-transferring flavoprotein + CO2 (R02488, EC 1.3.8.6). Catalysed by glutaryl-CoA dehydrogenase: IX49_08310.
- L-2-Aminoadipate 6-semialdehyde <=> L-2-Aminoadipate (R13037). Catalysed by L-aminoadipate-semialdehyde dehydrogenase: IX49_05520.
- D-Glycerate <=> 2-Phospho-D-glycerate. D-Glycerate + ATP <=> 2-Phospho-D-glycerate + ADP (R08572, EC 2.7.1.165). Catalysed by glycerate 2-kinase: IX49_03285.
- Uridine <=> alpha-D-Ribose 1-phosphate. Uridine + Orthophosphate <=> Uracil + alpha-D-Ribose 1-phosphate (R01876, EC 2.4.2.3). Catalysed by uridine phosphorylase: IX49_14760.
- 2-Methoxy-6-all-trans-polyprenyl-1,4-benzoquinol <=> 5-Methoxy-2-methyl-3-(all-trans-polyprenyl)benzene-1,4-diol. S-Adenosyl-L-methionine + 2-Methoxy-6-all-trans-polyprenyl-1,4-benzoquinol <=> S-Adenosyl-L-homocysteine + 5-Methoxy-2-methyl-3-(all-trans-polyprenyl)benzene-1,4-diol (R09737, EC 2.1.1.201). Catalysed by demethylmenaquinone methyltransferase / 2-methoxy-6-polyprenyl-1,4-benzoquinol methylase: IX49_02975.
- UDP-glucose <=> UDP-glucuronate. UDP-glucose + H2O + 2 NAD+ <=> UDP-glucuronate + 2 NADH + 2 H+ (R00286, EC 1.1.1.22). Catalysed by UDPglucose 6-dehydrogenase: IX49_06670.
- D-Glucuronate <=> L-Gulonate. L-Gulonate + NADP+ <=> D-Glucuronate + NADPH + H+ (R01481, EC 1.1.1.2). Catalysed by alcohol dehydrogenase (NADP+): IX49_03380.
- Xylitol <=> D-Xylulose. Xylitol + NAD+ <=> D-Xylulose + NADH + H+ (R01896, EC 1.1.1.14). Catalysed by L-iditol 2-dehydrogenase: IX49_01740.
- D-Xylulose <=> D-Xylulose 5-phosphate. ATP + D-Xylulose <=> ADP + D-Xylulose 5-phosphate (R01639, EC 2.7.1.17). Catalysed by xylulokinase: IX49_15640.
- Cob(II)yrinate a,c diamide <=> Adenosyl cobyrinate a,c diamide. 2 ATP + 2 Cob(II)yrinate a,c diamide + [Reduced NADPH---hemoprotein reductase] <=> 2 Triphosphate + 2 Adenosyl cobyrinate a,c diamide + [Oxidized NADPH---hemoprotein reductase] (R12184, EC 2.5.1.17). Catalysed by cob(I)alamin adenosyltransferase: IX49_16905.
- trans-Cinnamate <=> cis-3-(3-Carboxyethenyl)-3,5-cyclohexadiene-1,2-diol. trans-Cinnamate + Oxygen + NADH + H+ <=> cis-3-(3-Carboxyethenyl)-3,5-cyclohexadiene-1,2-diol + NAD+ (R06783, EC 1.14.12.19). Catalysed by 3-phenylpropionate/trans-cinnamate dioxygenase ferredoxin reductase component: IX49_12480.
- Phenylacetyl-CoA <=> 2-(1,2-Epoxy-1,2-dihydrophenyl)acetyl-CoA. Phenylacetyl-CoA + Oxygen + NADPH + H+ <=> 2-(1,2-Epoxy-1,2-dihydrophenyl)acetyl-CoA + H2O + NADP+ (R09838, EC 1.14.13.149). Catalysed by ring-1,2-phenylacetyl-CoA epoxidase subunit PaaE: IX49_06780.
- (3S)-3-Hydroxyadipyl-CoA <=> 3-Oxoadipyl-CoA. (3S)-3-Hydroxyadipyl-CoA + NAD+ <=> 3-Oxoadipyl-CoA + NADH + H+ (R06941, EC 1.1.1.157). Catalysed by 3-hydroxybutyryl-CoA dehydrogenase: IX49_16575.
- 3-Oxoadipyl-CoA <=> Succinyl-CoA. Succinyl-CoA + Acetyl-CoA <=> CoA + 3-Oxoadipyl-CoA (R00829, EC 2.3.1.16). Catalysed by acetyl-CoA acyltransferase: IX49_12775.
- Coproporphyrin III <=> Fe-coproporphyrin III. Fe-coproporphyrin III + 2 H+ <=> Coproporphyrin III + Fe2+ (R11329, EC 4.99.1.9). Catalysed by protoporphyrin/coproporphyrin ferrochelatase: IX49_07525.
- Glycine <=> Iminoglycine. Glycine + Oxygen <=> Iminoglycine + Hydrogen peroxide (R07463, EC 1.4.3.19). Catalysed by glycine oxidase: IX49_03575.
- L-Leucine <=> 4-Methyl-2-oxopentanoate. L-Leucine + 2-Oxoglutarate <=> 4-Methyl-2-oxopentanoate + L-Glutamate (R01090, EC 2.6.1.42). Catalysed by branched-chain amino acid aminotransferase: IX49_01385, IX49_16090.
- 4-Methyl-2-oxopentanoate + Thiamin diphosphate <=> 3-Methyl-1-hydroxybutyl-ThPP + CO2 (R07601, EC 1.2.4.4). Catalysed by 2-oxoisovalerate dehydrogenase E1 component: IX49_14740.
- 3-Methyl-1-hydroxybutyl-ThPP + Enzyme N6-(lipoyl)lysine <=> [Dihydrolipoyllysine-residue (2-methylpropanoyl)transferase] S-(3-methylbutanoyl)dihydrolipoyllysine + Thiamin diphosphate (R07602, EC 1.2.4.4). Catalysed by 2-oxoisovalerate dehydrogenase E1 component: IX49_14740.
- 3-Methylcrotonyl-CoA <=> 3-Methylglutaconyl-CoA. ATP + 3-Methylcrotonyl-CoA + HCO3- <=> ADP + Orthophosphate + 3-Methylglutaconyl-CoA (R04138, EC 6.4.1.4). Catalysed by 3-methylcrotonyl-CoA carboxylase beta subunit: IX49_13600.
- (S)-3-Hydroxy-3-methylglutaryl-CoA <=> Acetoacetate. (S)-3-Hydroxy-3-methylglutaryl-CoA <=> Acetyl-CoA + Acetoacetate (R01360, EC 4.1.3.4). Catalysed by hydroxymethylglutaryl-CoA lyase: IX49_00265.
- D-Glyceraldehyde 3-phosphate + Pyruvate <=> 1-Deoxy-D-xylulose 5-phosphate. Pyruvate + D-Glyceraldehyde 3-phosphate <=> 1-Deoxy-D-xylulose 5-phosphate + CO2 (R05636, EC 2.2.1.7). Catalysed by 1-deoxy-D-xylulose-5-phosphate synthase: IX49_08080.
- Oxaloacetate <=> L-Aspartate. L-Aspartate + 2-Oxoglutarate <=> Oxaloacetate + L-Glutamate (R00355, EC 2.6.1.1). Catalysed by aspartate aminotransferase: IX49_02655, IX49_02935.
- Coenzyme M 7-mercaptoheptanoylthreonine-phosphate heterodisulfide <=> Coenzyme B + Coenzyme M. Coenzyme M 7-mercaptoheptanoylthreonine-phosphate heterodisulfide + Dihydromethanophenazine <=> Coenzyme B + Coenzyme M + Methanophenazine (R04540, EC 1.8.98.1). Catalysed by heterodisulfide reductase subunit D: IX49_13095.
- Anthraniloyl-CoA <=> 2-Methylquinolin-4-ol. Anthraniloyl-CoA + 2 Malonyl-CoA <=> 2-Methylquinolin-4-ol + 3 CO2 + 3 CoA (R12049, EC 2.3.1.-). Catalysed by acyl carrier protein: IX49_06150.
- Indoleglycerol phosphate <=> Indole. Indoleglycerol phosphate <=> Indole + D-Glyceraldehyde 3-phosphate (R02340, EC 4.2.1.20). Catalysed by tryptophan synthase alpha chain: IX49_02490; tryptophan synthase beta chain: IX49_02485.
- Acetate <=> Acetyl-CoA. ATP + Acetate + CoA <=> AMP + Diphosphate + Acetyl-CoA (R00235, EC 6.2.1.1). Catalysed by acetyl-CoA synthetase: IX49_09435.
- 5,10-Methylenetetrahydrofolate <=> 5-Methyltetrahydrofolate. 5-Methyltetrahydrofolate + NAD+ <=> 5,10-Methylenetetrahydrofolate + NADH + H+ (R07168, EC 1.5.1.54). Catalysed by methylenetetrahydrofolate reductase (NADH): IX49_09810.
- 2-Oxo-3-hydroxy-4-phosphobutanoate <=> O-Phospho-4-hydroxy-L-threonine. O-Phospho-4-hydroxy-L-threonine + 2-Oxoglutarate <=> 2-Oxo-3-hydroxy-4-phosphobutanoate + L-Glutamate (R05085, EC 2.6.1.52). Catalysed by phosphoserine aminotransferase: IX49_15070.
- 3-Amino-2-oxopropyl phosphate <=> Pyridoxine phosphate. 3-Amino-2-oxopropyl phosphate + 1-Deoxy-D-xylulose 5-phosphate <=> Pyridoxine phosphate + Orthophosphate + 2 H2O (R05838, EC 2.6.99.2). Catalysed by pyridoxine 5-phosphate synthase: IX49_09615.
- Pyridoxine phosphate <=> Pyridoxal phosphate. Pyridoxine phosphate + Oxygen <=> Hydrogen peroxide + Pyridoxal phosphate (R00278, EC 1.4.3.5). Catalysed by pyridoxamine 5'-phosphate oxidase: IX49_00530.
- 2-Dehydro-3-deoxy-D-galactonate <=> 2-Dehydro-3-deoxy-6-phospho-D-galactonate. ATP + 2-Dehydro-3-deoxy-D-galactonate <=> ADP + 2-Dehydro-3-deoxy-6-phospho-D-galactonate (R03387, EC 2.7.1.58). Catalysed by 2-dehydro-3-deoxygalactonokinase: IX49_08910.
- D-Glyceraldehyde 3-phosphate <=> 3-Phospho-D-glycerate. D-Glyceraldehyde 3-phosphate + NADP+ + H2O <=> 3-Phospho-D-glycerate + NADPH + H+ (R01058, EC 1.2.1.9). Catalysed by glyceraldehyde-3-phosphate dehydrogenase (NADP+): IX49_13850.
- IMP <=> Inosine. IMP + H2O <=> Inosine + Orthophosphate (R01126, EC 3.1.3.5). Catalysed by 5'/3'-nucleotidase: IX49_03720.
- AMP <=> Adenosine. AMP + H2O <=> Adenosine + Orthophosphate (R00183, EC 3.1.3.5). Catalysed by 5'/3'-nucleotidase: IX49_03720.
- Inosine <=> Hypoxanthine. Inosine + Orthophosphate <=> Hypoxanthine + alpha-D-Ribose 1-phosphate (R01863, EC 2.4.2.1). Catalysed by purine-nucleoside phosphorylase: IX49_03840.
- Thiamin monophosphate <=> Thiamine. Thiamin monophosphate + H2O <=> Thiamine + Orthophosphate (R02135, EC 3.1.3.1, 3.1.3.100). Catalysed by alkaline phosphatase: IX49_12245; ribosome biogenesis GTPase / thiamine phosphate phosphatase: IX49_09860.
- 2-trans,6-trans-Farnesal <=> Farnesoic acid. 2-trans,6-trans-Farnesal + NAD+ + H2O <=> Farnesoic acid + NADH + H+ (R08146, EC 1.2.1.3). Catalysed by aldehyde dehydrogenase (NAD+): IX49_07795.
- ADP-glucose <=> Amylose. ADP-glucose + Amylose <=> ADP + Amylose (R02421, EC 2.4.1.21). Catalysed by starch synthase: IX49_05100.
- L-Threonine <=> 2-Oxobutanoate. L-Threonine <=> 2-Oxobutanoate + Ammonia (R00996, EC 4.3.1.19). Catalysed by threonine dehydratase: IX49_13845.
- (Gal)1 (GlcNAc)2 (S)1 <=> (Gal)1 (GlcNAc)1 (S)1. G13074 + H2O <=> G01391 + N-Acetyl-D-glucosamine (R07809, EC 3.2.1.52). Catalysed by hexosaminidase: IX49_11675, IX49_17025.
- (Gal)1 (GlcNAc)2 (S)2 <=> (Gal)1 (GlcNAc)1 (S)1. G13073 + H2O <=> G01391 + N-Acetyl-D-glucosamine 6-sulfate (R07810, EC 3.2.1.52). Catalysed by hexosaminidase: IX49_11675, IX49_17025.
- 7,8-Dihydroneopterin 3'-triphosphate <=> 6-Pyruvoyltetrahydropterin. 7,8-Dihydroneopterin 3'-triphosphate <=> 6-Pyruvoyltetrahydropterin + Triphosphate (R04286, EC 4.2.3.12). Catalysed by 6-pyruvoyltetrahydropterin/6-carboxytetrahydropterin synthase: IX49_02270, IX49_05890.
- L-Serine <=> O-Acetyl-L-serine. L-Serine + Acetyl-CoA <=> O-Acetyl-L-serine + CoA (R00586, EC 2.3.1.30). Catalysed by serine O-acetyltransferase: IX49_14840.
- Ammonia <=> L-Glutamine. ATP + L-Glutamate + Ammonia <=> ADP + Orthophosphate + L-Glutamine (R00253, EC 6.3.1.2). Catalysed by glutamine synthetase: IX49_11970, IX49_11975.
- (2R)-3-Sulfolactate <=> 3-Sulfopyruvate. (2R)-3-Sulfolactate + NAD+ <=> 3-Sulfopyruvate + NADH + H+ (R07136, EC 1.1.1.37). Catalysed by malate dehydrogenase: IX49_11450.
- N-Acetylornithine <=> L-Ornithine. N-Acetylornithine + H2O <=> Acetate + L-Ornithine (R00669, EC 3.5.1.16). Catalysed by acetylornithine deacetylase: IX49_03950.
- 5-Carboxymethyl-2-hydroxymuconate <=> 5-Carboxy-2-oxohept-3-enedioate (R04379, EC 5.3.3.10). Catalysed by 5-carboxymethyl-2-hydroxymuconate isomerase: IX49_07570.
- L-Serine <=> Pyruvate. L-Serine <=> Pyruvate + Ammonia (R00220, EC 4.3.1.17, 4.3.1.19). Catalysed by L-serine dehydratase: IX49_13495; threonine dehydratase: IX49_13845.
- 3-Aminopropanal <=> beta-Alanine. 3-Aminopropanal + NAD+ + H2O <=> beta-Alanine + NADH + H+ (R00904, EC 1.2.1.3). Catalysed by aldehyde dehydrogenase (NAD+): IX49_07795.
- 8-Amino-7-(carboxyamino)nonanoate <=> Dethiobiotin. 8-Amino-7-(carboxyamino)nonanoate + ATP <=> Dethiobiotin + ADP + Orthophosphate (R12934, EC 6.3.3.3). Catalysed by dethiobiotin synthetase: IX49_05010.
- L-Histidine <=> Hercynine. L-Histidine + 3 S-Adenosyl-L-methionine + H+ <=> Hercynine + 3 S-Adenosyl-L-homocysteine (R01169, EC 2.1.1.44). Catalysed by L-histidine Nalpha-methyltransferase: IX49_15855.
- UDP-2-acetamido-2-deoxy-alpha-D-ribo-hex-3-uluronate <=> UDP-2-acetamido-3-amino-2,3-dideoxy-alpha-D-glucuronate. UDP-2-acetamido-2-deoxy-alpha-D-ribo-hex-3-uluronate + L-Glutamate <=> UDP-2-acetamido-3-amino-2,3-dideoxy-alpha-D-glucuronate + 2-Oxoglutarate (R10141, EC 2.6.1.98). Catalysed by UDP-2-acetamido-2-deoxy-ribo-hexuluronate aminotransferase: IX49_07925.
- Decaprenol phosphate + UDP-N-acetyl-D-glucosamine <=> GlcNAc-pyrophosphoryldecaprenol. UDP-N-acetyl-D-glucosamine + Decaprenol phosphate <=> UMP + GlcNAc-pyrophosphoryldecaprenol (R12075, EC 2.7.8.35). Catalysed by UDP-GlcNAc:undecaprenyl-phosphate/decaprenyl-phosphate GlcNAc-1-phosphate transferase: IX49_06705.
- N4-Acetylaminobutanal <=> 4-Acetamidobutanoate. N4-Acetylaminobutanal + NAD+ + H2O <=> 4-Acetamidobutanoate + NADH + H+ (R05050, EC 1.2.1.3). Catalysed by aldehyde dehydrogenase (NAD+): IX49_07795.
- (S)-Malate <=> Pyruvate + CO2. (S)-Malate + NADP+ <=> Pyruvate + CO2 + NADPH + H+ (R00216, EC 1.1.1.40). Catalysed by malate dehydrogenase (oxaloacetate-decarboxylating)(NADP+): IX49_09270.
- 1-Acyl-sn-glycerol 3-phosphate <=> Phosphatidate. Phosphatidate + CoA <=> 1-Acyl-sn-glycerol 3-phosphate + Acyl-CoA (R02241, EC 2.3.1.51). Catalysed by 1-acyl-sn-glycerol-3-phosphate acyltransferase: IX49_07015, IX49_07825.
- alpha-Carotene <=> Zeinoxanthin. alpha-Carotene + 2 Reduced ferredoxin + H+ + Oxygen <=> Zeinoxanthin + 2 Oxidized ferredoxin + H2O (R07530, EC 1.14.15.24). Catalysed by beta-carotene 3-hydroxylase: IX49_02010.
- Canthaxanthin <=> Phoenicoxanthin. Canthaxanthin + 2 Reduced ferredoxin + H+ + Oxygen <=> Phoenicoxanthin + 2 Oxidized ferredoxin + H2O (R07568, EC 1.14.15.24). Catalysed by beta-carotene 3-hydroxylase: IX49_02010.
- Phoenicoxanthin <=> Astaxanthin. Phoenicoxanthin + 2 Reduced ferredoxin + H+ + Oxygen <=> Astaxanthin + 2 Oxidized ferredoxin + H2O (R07572, EC 1.14.15.24). Catalysed by beta-carotene 3-hydroxylase: IX49_02010.
- 1,6-Anhydro-N-acetyl-beta-muramate <=> N-Acetylmuramic acid 6-phosphate. ATP + 1,6-Anhydro-N-acetyl-beta-muramate + H2O <=> ADP + N-Acetylmuramic acid 6-phosphate (R12755, EC 2.7.1.170). Catalysed by anhydro-N-acetylmuramic acid kinase: IX49_00875.
- Prephenate <=> 3-(4-Hydroxyphenyl)pyruvate. Prephenate + NAD+ <=> 3-(4-Hydroxyphenyl)pyruvate + CO2 + NADH + H+ (R01728, EC 1.3.1.12). Catalysed by prephenate dehydrogenase: IX49_09845.
- Succinate semialdehyde <=> Succinate. Succinate semialdehyde + NAD+ + H2O <=> Succinate + NADH + H+ (R00713, EC 1.2.1.16). Catalysed by succinate-semialdehyde dehydrogenase / glutarate-semialdehyde dehydrogenase: IX49_07735, IX49_08915, IX49_12435.
- Succinate semialdehyde <=> Succinate. Succinate semialdehyde + NADP+ + H2O <=> Succinate + NADPH + H+ (R00714, EC 1.2.1.16, 1.2.1.79). Catalysed by succinate-semialdehyde dehydrogenase / glutarate-semialdehyde dehydrogenase: IX49_07735, IX49_08915, IX49_12435.
- alpha-D-Glucose 6-phosphate <=> D-Glucose 1-phosphate. D-Glucose 1-phosphate <=> alpha-D-Glucose 6-phosphate (R00959, EC 5.4.2.2). Catalysed by phosphoglucomutase: IX49_12865.
- L-Arogenate <=> L-Phenylalanine. L-Arogenate <=> L-Phenylalanine + H2O + CO2 (R00691, EC 4.2.1.51). Catalysed by prephenate dehydratase: IX49_09835.
- L-Glutamate 5-semialdehyde <=> L-Glutamate. L-Glutamate 5-semialdehyde + NADP+ + H2O <=> L-Glutamate + NADPH + H+ (R13148, EC 1.2.1.88). Catalysed by 1-pyrroline-5-carboxylate dehydrogenase: IX49_02915.
- D-Glucose 1-phosphate <=> D-Glucose 6-phosphate (R08639, EC 5.4.2.2). Catalysed by phosphoglucomutase: IX49_12865.
- Hexadecanoic acid <=> Palmitoyl-CoA. ATP + Hexadecanoic acid + CoA <=> AMP + Palmitoyl-CoA + Diphosphate (R01280, EC 6.2.1.3). Catalysed by long-chain-fatty-acid---CoA ligase: IX49_12790.
- D-Ribose 5-phosphate <=> 5-Phospho-alpha-D-ribose 1-diphosphate. ATP + D-Ribose 5-phosphate <=> AMP + 5-Phospho-alpha-D-ribose 1-diphosphate (R01049, EC 2.7.6.1). Catalysed by ribose-phosphate pyrophosphokinase: IX49_08325, IX49_08735.
- 2-Oxoadipate <=> Glutaryl-CoA. 2-Oxoadipate + CoA + NAD+ <=> Glutaryl-CoA + CO2 + NADH + H+ (R01933, EC 1.2.1.-). Catalysed by dihydrolipoyl dehydrogenase: IX49_00635, IX49_15245; 2-oxoglutarate dehydrogenase E2 component (dihydrolipoamide succinyltransferase): IX49_02145, IX49_08990.
- Malonyl-[acyl-carrier protein] + Hexadecanoyl-[acp] <=> 3-Oxostearoyl-[acp]. Hexadecanoyl-[acp] + Malonyl-[acyl-carrier protein] <=> 3-Oxostearoyl-[acp] + Acyl-carrier protein + CO2 (R07762, EC 2.3.1.179). Catalysed by 3-oxoacyl-[acyl-carrier-protein] synthase II: IX49_06155.
- 3-Oxostearoyl-[acp] <=> (3R)-3-Hydroxyoctadecanoyl-[acyl-carrier protein]. 3-Oxostearoyl-[acp] + NADPH + H+ <=> (3R)-3-Hydroxyoctadecanoyl-[acyl-carrier protein] + NADP+ (R07763, EC 1.1.1.100). Catalysed by 3-oxoacyl-[acyl-carrier protein] reductase: IX49_04600, IX49_14930.
- (2E)-Octadecenoyl-[acp] <=> Octadecanoyl-[acyl-carrier protein]. (2E)-Octadecenoyl-[acp] + NADH + H+ <=> Octadecanoyl-[acyl-carrier protein] + NAD+ (R07765, EC 1.3.1.9). Catalysed by enoyl-[acyl-carrier protein] reductase I: IX49_16630; enoyl-[acyl-carrier protein] reductase II: IX49_00755.
- Links beta-Carotene and Zeaxanthin. beta-Carotene + 4 Reduced ferredoxin + 2 H+ + 2 Oxygen <=> Zeaxanthin + 4 Oxidized ferredoxin + 2 H2O (R09747, EC 1.14.15.24). Catalysed by beta-carotene 3-hydroxylase: IX49_02010.
- CoA <=> Acyl-carrier protein. CoA + Apo-[acyl-carrier protein] <=> Adenosine 3',5'-bisphosphate + Acyl-carrier protein (R01625, EC 2.7.8.-). Catalysed by 4'-phosphopantetheinyl transferase: IX49_04885.
- Acyl-carrier protein <=> Pantetheine 4'-phosphate. Acyl-carrier protein + H2O <=> Pantetheine 4'-phosphate + Apo-[acyl-carrier protein] (R01623, EC 3.1.4.14). Catalysed by acyl carrier protein phosphodiesterase: IX49_14170.
- Hexadecanoyl-[acp] <=> Hexadecenoyl-[acyl-carrier protein]. Hexadecanoyl-[acp] + 2 Reduced ferredoxin + Oxygen + 2 H+ <=> Hexadecenoyl-[acyl-carrier protein] + 2 Oxidized ferredoxin + 2 H2O (R08161, EC 1.14.19.2). Catalysed by acyl-[acyl-carrier protein] desaturase: IX49_05535.
- Acetoacetyl-CoA <=> Acetoacetate. Succinyl-CoA + Acetoacetate <=> Succinate + Acetoacetyl-CoA (R00410, EC 2.8.3.5). Catalysed by 3-oxoacid CoA-transferase subunit A: IX49_06970; 3-oxoacid CoA-transferase subunit B: IX49_06960.
- Acetoacetyl-CoA <=> (S)-3-Hydroxybutanoyl-CoA. (S)-3-Hydroxybutanoyl-CoA + NADP+ <=> Acetoacetyl-CoA + NADPH + H+ (R01976, EC 1.1.1.157). Catalysed by 3-hydroxybutyryl-CoA dehydrogenase: IX49_16575.
- Propanoyl-CoA <=> 2-Methylacetoacetyl-CoA. Propanoyl-CoA + Acetyl-CoA <=> CoA + 2-Methylacetoacetyl-CoA (R00927, EC 2.3.1.16). Catalysed by acetyl-CoA acyltransferase: IX49_12775.
- L-Glutamate <=> L-Glutamine. L-Glutamine + H2O <=> L-Glutamate + Ammonia (R00256, EC 3.5.1.2, 6.3.5.5). Catalysed by glutaminase: IX49_01115; carbamoyl-phosphate synthase large subunit: IX49_00490, IX49_13205; carbamoyl-phosphate synthase small subunit: IX49_10805.
- 2-Oxoglutaramate <=> 2-Oxoglutarate. 2-Oxoglutaramate + H2O <=> 2-Oxoglutarate + Ammonia (R00269, EC 3.5.1.3). Catalysed by omega-amidase: IX49_05325.

Name of this pathway: Metabolic pathways - Cellulophaga lytica HI1
KEGG pathway clh01100
